One subsystem of 119602.564 (emmamglass/Bacterial_Pathogens_GENRE_Database), a genome-scale metabolic model of Streptococcus dysgalactiae subsp. equisimilis: 16 reactions and 14 genes.
The model file names no subsystems; reactions are grouped by the subsystem or pathway that their identifiers have in BiGG, VMH, KEGG or MetaCyc, so a group may be only a fragment of its pathway.
Identifiers like lcn:C270_04450 are KEGG genes, often of other species, which seem to stand in for this genome's matching genes.

1. 5-Formyltetrahydrofolate Cyclo-Ligase, EC 6.3.3.2
   ATP + 5-Formyltetrahydrofolate -> 5-10-Methenyltetrahydrofolate + ADP + Phosphate  (cytosol)
   Genes: lcn:C270_04450 or rum:CK1_06990 or sda:GGS_1807

2. 5-Formiminotetrahydrofolate ammonia-lyase (cyclizing), EC 4.3.1.4
   5-Formiminotetrahydrofolate + 2 H+ <-> NH3 + 5-10-Methenyltetrahydrofolate  (cytosol)
   Genes: acf:AciM339_1462

3. N2-Formyl-N1-(5-phospho-D-ribosyl)glycinamide formyltransferase, EC 2.1.2.2
   2 H+ + Tetrahydrofolate + N-Formyl-GAR <-> GAR + H2O + 5-10-Methenyltetrahydrofolate  (cytosol)
   Genes: sdg:SDE12394_00140

4. Methenyltetrahydrofolate Cyclohydrolase, EC 3.5.4.9
   H+ + 10-Formyltetrahydrofolate <-> H2O + 5-10-Methenyltetrahydrofolate  (cytosol)
   Genes: sds:SDEG_1488

5. Methylenetetrahydrofolate Dehydrogenase (Nadp+), EC 1.5.1.5
   NADPH + 5-10-Methenyltetrahydrofolate <-> NADP + 5-10-Methylenetetrahydrofolate  (cytosol)
   Genes: sds:SDEG_1488

6. 5-Methyltetrahydrofolate:Nad+ Oxidoreductase, EC 1.5.1.20
   NADH + H+ + 5-10-Methylenetetrahydrofolate <-> NAD + 5-Methyltetrahydrofolate  (cytosol)
   Genes: bbar:RHAL1_02630

7. 5,10-methylenetetrahydrofolate reductase (FADH)-(NADP), EC 1.5.1.20
   NADPH + H+ + 5-10-Methylenetetrahydrofolate <-> NADP + 5-Methyltetrahydrofolate  (cytosol)
   Genes: bbar:RHAL1_02630

8. 5-Formyltetrahydrofolate:L-glutamate N-formiminotransferase, EC 2.1.2.5
   L-Glutamate + 5-Formyltetrahydrofolate -> N-Formyl-L-glutamate + H+ + Tetrahydrofolate  (cytosol)
   Genes: acf:AciM339_1462 or sds:SDEG_2057

9. 10-Formyltetrahydrofolate:L-methionyl-tRNA N-formyltransferase, EC 2.1.2.9
   10-Formyltetrahydrofolate + L-Methionyl-tRNA <-> N-Formylmethionyl-tRNA + H+ + Tetrahydrofolate  (cytosol)
   Genes: eat:EAT1b_2867 or sdg:SDE12394_08475 or thef:E1B22_08265

10. Formate--Tetrahydrofolate Ligase, EC 6.3.4.3
   ATP + Formate + Tetrahydrofolate <-> ADP + Phosphate + 10-Formyltetrahydrofolate  (cytosol)
   Genes: sds:SDEG_1033 or sds:SDEG_2059

11. 5,6,7,8-Tetrahydrofolate:Nadp+ Oxidoreductase, EC 1.5.1.3
   Folate + 2 NADPH + 2 H+ <-> 2 NADP + Tetrahydrofolate  (cytosol)
   Genes: sds:SDEG_0846

12. 5,6,7,8-tetrahydrofolate:NADP+ oxidoreductase, EC 1.5.1.3
   NADP + Tetrahydrofolate <-> NADPH + H+ + Dihydrofolate  (cytosol)
   Genes: sds:SDEG_0846

13. Dihydrofolate:NAD+ oxidoreductase, EC 1.5.1.3
   NAD + Dihydrofolate <-> NADH + H+ + Folate  (cytosol)
   Genes: sds:SDEG_0846

14. 5,6,7,8-Tetrahydrofolate:NAD+ oxidoreductase, EC 1.5.1.3
   2 NAD + Tetrahydrofolate <-> 2 NADH + 2 H+ + Folate  (cytosol)
   Genes: sds:SDEG_0846

15. Dihydrofolate:NADP+ oxidoreductase, EC 1.5.1.3
   NADP + Dihydrofolate <-> NADPH + H+ + Folate  (cytosol)
   Genes: sds:SDEG_0846

16. 5,6,7,8-Tetrahydrofolate:NAD+ oxidoreductase, EC 1.5.1.3
   NADH + H+ + Dihydrofolate <-> NAD + Tetrahydrofolate  (cytosol)
   Genes: sds:SDEG_0846

Genes: lcn:C270_04450, rum:CK1_06990, sda:GGS_1807, acf:AciM339_1462, sds:SDEG_2057, eat:EAT1b_2867, sdg:SDE12394_08475, thef:E1B22_08265, sds:SDEG_1033, sds:SDEG_2059, sds:SDEG_0846, sdg:SDE12394_00140, bbar:RHAL1_02630, sds:SDEG_1488

Subsystem: One carbon pool by folate